outputC (diCenzo-GC/Tn-Core): Fatty Acid Degradation
Organism: an organism or community that the file does not name
3 reactions and 2 genes.
The model file names no subsystems; reactions are grouped by the subsystem or pathway that their identifiers have in BiGG, VMH, KEGG or MetaCyc, so a group may be only a fragment of its pathway.

1. (S)-3-Hydroxybutanoyl-CoA 3-epimerase (rxn02345_c0), EC 5.1.2.3
   (S)-3-Hydroxybutyryl-CoA ⇌ (R)-3-Hydroxybutanoyl-CoA  (cytosol)
   Genes: smc02227

2. (S)-3-Hydroxybutanoyl-CoA:NAD+ oxidoreductase (rxn01451_c0), EC 1.1.1.211, 1.1.1.35
   NAD + (S)-3-Hydroxybutyryl-CoA ⇌ H+ + NADH + Acetoacetyl-CoA  (cytosol)
   Genes: (smc02227) and smc02227

3. Acetyl-CoA:acetyl-CoA C-acetyltransferase (rxn00178_c0), EC 2.3.1.9
   2 Acetyl-CoA ⇌ CoA + Acetoacetyl-CoA  (cytosol)
   Genes: (smc00966) or (smc00966)

Genes: smc02227, smc00966